One subsystem of AGORA2 Staphylococcus aureus M0351, a genome-scale metabolic model of Staphylococcus aureus M0351, version 2.01: 18 reactions and 3 genes.

reaction | equation | compartment | EC | gene rule | PMID
Hydrolysis of L-alanyl-L-aspartate | L-alanyl-L-aspartate + H2O ⇌ L-alanine + L-aspartate | cytosol | 3.4.11.23 | UGW_RS13495 or UGW_RS08560 or UGW_RS11440 | -
Hydrolysis of L-alanyl-L-glutamine | L-alanyl-L-glutamine + H2O ⇌ L-alanine + L-glutamine | cytosol | 3.4.11.23 | UGW_RS13495 or UGW_RS08560 or UGW_RS11440 | -
Hydrolysis of L-alanyl-L-glutamate | L-alanyl-L-glutamate + H2O ⇌ L-alanine + L-glutamate | cytosol | 3.4.11.23 | UGW_RS13495 or UGW_RS08560 or UGW_RS11440 | -
Hydrolysis of L-alanylglycine | L-alanylglycine + H2O ⇌ L-alanine + Glycine | cytosol | 3.4.11.23 | UGW_RS13495 or UGW_RS08560 or UGW_RS11440 | -
Hydrolysis of L-alanyl-L-histidine | L-alanyl-L-histidine + H2O ⇌ L-alanine + L-histidine | cytosol | 3.4.11.23 | UGW_RS13495 or UGW_RS08560 or UGW_RS11440 | -
Hydrolysis of L-alanyl-L-leucine | L-alanyl-L-leucine + H2O ⇌ L-alanine + L-leucine | cytosol | 3.4.11.23 | UGW_RS13495 or UGW_RS08560 or UGW_RS11440 | -
Hydrolysis of L-alanyl-L-threonine | L-alanyl-L-threonine + H2O ⇌ L-alanine + L-threonine | cytosol | 3.4.11.23 | UGW_RS13495 or UGW_RS08560 or UGW_RS11440 | -
Hydrolysis of L-methionyl-L-alanine | H2O + L-methionyl-L-alanine ⇌ L-alanine + L-methionine | cytosol | 3.4.11.23 | UGW_RS13495 or UGW_RS08560 or UGW_RS11440 | -
Hydrolysis of Glycyl-L-methionine | Glycyl-L-methionine + H2O ⇌ Glycine + L-methionine | cytosol | 3.4.11.23 | UGW_RS13495 or UGW_RS08560 or UGW_RS11440 | -
Hydrolysis of Glycyl-L-asparagine | Glycyl-L-asparagine + H2O ⇌ L-asparagine + Glycine | cytosol | 3.4.11.23 | UGW_RS13495 or UGW_RS08560 or UGW_RS11440 | -
Hydrolysis of Glycyl-L-aspartate | Glycyl-L-aspartate + H2O ⇌ L-aspartate + Glycine | cytosol | 3.4.11.23 | UGW_RS13495 or UGW_RS08560 or UGW_RS11440 | -
Hydrolysis of Glycyl-L-glutamine | Glycyl-L-glutamine + H2O ⇌ L-glutamine + Glycine | cytosol | 3.4.11.23 | UGW_RS13495 or UGW_RS08560 or UGW_RS11440 | -
Hydrolysis of Glycyl-L-glutamate | Glycyl-L-glutamate + H2O ⇌ L-glutamate + Glycine | cytosol | 3.4.11.23 | UGW_RS13495 or UGW_RS08560 or UGW_RS11440 | -
Hydrolysis of Glycylleucine | Glycylleucine + H2O ⇌ Glycine + L-leucine | cytosol | 3.4.11.2 | UGW_RS13495 or UGW_RS08560 or UGW_RS11440 | -
Hydrolysis of Glycylphenylalanine | Glycylphenylalanine + H2O ⇌ Glycine + L-phenylalanine | cytosol | 3.4.11.2 | UGW_RS13495 or UGW_RS08560 or UGW_RS11440 | -
Hydrolysis of Prolylglycine | Glycylproline + H2O ⇌ Glycine + L-proline | cytosol | 3.4.13.18 | UGW_RS13495 or UGW_RS08560 or UGW_RS11440 | -
Hydrolysis of Glycyl-L-tyrosine | Glycyl-L-tyrosine + H2O ⇌ Glycine + L-tyrosine | cytosol | 3.4.11.23 | UGW_RS13495 or UGW_RS08560 or UGW_RS11440 | -
Gly-Cys aminopeptidase | Gly-Cys + H2O → L-cysteine + Glycine | cytosol | - | UGW_RS13495 or UGW_RS08560 or UGW_RS11440 | -

Genes: UGW_RS13495, UGW_RS08560, UGW_RS11440

Subsystem: Peptide metabolism